Tyrosine, Tryptophan, and Phenylalanine Metabolism in an organism or community that the file does not name
Subsystem of SRR9222366.asm1 (Gibbons-Lab/2021_microbiome_course_data), a genome-scale metabolic model of an organism or community that the file does not name. It holds 25 reactions and 43 genes.
The model file names no subsystems; reactions are grouped by the subsystem or pathway that their identifiers have in BiGG, VMH, KEGG or MetaCyc, so a group may be only a fragment of its pathway.

reaction | equation | compartment | EC | gene rule | PMID
Amidase | H2O + 2 Phenylacetamide → Ammonium + Phenylacetic acid | cytosol | 3.5.1.11, 3.5.1.4 | k79_5276_24 | -
3-deoxy-D-arabino-heptulosonate 7-phosphate synthetase | D-Erythrose 4-phosphate + H2O + Phosphoenolpyruvate → 2-Dehydro-3-deoxy-D-arabino-heptonate 7-phosphate + Phosphate | cytosol | 2.5.1.54 | k79_6326_1 | -
3-dehydroquinate synthase | 2-Dehydro-3-deoxy-D-arabino-heptonate 7-phosphate → 3-Dehydroquinate + Phosphate | cytosol | 4.2.3.4 | k79_1109_11 or k79_631_1 or k79_8213_1 | -
3-dehydroquinate dehydratase, irreversible | 3-Dehydroquinate → 3-Dehydroshikimate + H2O | cytosol | 4.2.1.10 | k79_1109_12 or k79_2415_4 or k79_3620_2 or k79_8213_1 | -
Shikimate dehydrogenase | 3-Dehydroshikimate + H+ + NADPH ⇌ NADP+ + Shikimate | cytosol | 1.1.1.25, 1.1.1.282 | k79_1109_8 or k79_8213_1 | -
Shikimate kinase | ATP + Shikimate → ADP + H+ + Shikimate 5-phosphate | cytosol | 2.7.1.71 | k79_1109_10 or k79_1952_2 or k79_2415_3 or k79_5947_49 or k79_631_1 or k79_8213_1 | -
3-phosphoshikimate 1-carboxyvinyltransferase | Phosphoenolpyruvate + Shikimate 5-phosphate ⇌ 5-O-(1-Carboxyvinyl)-3-phosphoshikimate + Phosphate | cytosol | 2.5.1.19 | k79_8213_1 or k79_8213_2 | -
Chorismate synthase | 5-O-(1-Carboxyvinyl)-3-phosphoshikimate → Chorismate + Phosphate | cytosol | 4.2.3.5 | k79_1109_9 or k79_1885_12 | -
Anthranilate synthase | Chorismate + L-Glutamine → Anthranilate + L-Glutamate + H+ + Pyruvate | cytosol | 4.1.3.27 | k79_7849_3 or k79_7849_4 or k79_7927_2 or (k79_4407_2 and k79_7849_4) or (k79_4407_2 and k79_7927_2) or (k79_7849_3 and k79_7849_4) | -
Anthranilate phosphoribosyltransferase | Anthranilate + 5-Phospho-alpha-D-ribose 1-diphosphate → Diphosphate + N-(5-Phospho-D-ribosyl)anthranilate | cytosol | 2.4.2.18 | k79_7849_3 or k79_7849_4 or k79_7927_2 | -
Phosphoribosylanthranilate isomerase (irreversible) | N-(5-Phospho-D-ribosyl)anthranilate → 1-(2-Carboxyphenylamino)-1-deoxy-D-ribulose 5-phosphate | cytosol | 5.3.1.24 | k79_5276_13 or k79_7927_3 | -
Indole-3-glycerol-phosphate synthase | 1-(2-Carboxyphenylamino)-1-deoxy-D-ribulose 5-phosphate + H+ → C'-(3-Indolyl)-glycerol 3-phosphate + CO2 + H2O | cytosol | 4.1.1.48 | k79_7849_4 or k79_7927_3 | -
Tryptophan synthase (indoleglycerol phosphate) | C'-(3-Indolyl)-glycerol 3-phosphate + L-Serine → Glyceraldehyde 3-phosphate + H2O + L-Tryptophan | cytosol | 4.2.1.20 | k79_3237_2 or k79_5986_1 or (k79_3237_2 and k79_5986_1) | -
Tryptophanase (L-tryptophan) | H2O + L-Tryptophan ⇌ Indole + Ammonium + Pyruvate | cytosol | 4.1.99.1 | k79_388_1 | -
Tryptophan synthase (indole) | Indole + L-Serine → H2O + L-Tryptophan | cytosol | 4.2.1.122, 4.2.1.20 | k79_3237_2 or k79_5986_1 | -
Tryptophan synthase (indoleglycerol phosphate) | C'-(3-Indolyl)-glycerol 3-phosphate → Glyceraldehyde 3-phosphate + Indole | cytosol | 4.1.2.8, 4.2.1.20 | k79_3237_2 | -
Phenylalanine transaminase | 2-Oxoglutarate + L-Phenylalanine ⇌ L-Glutamate + Phenylpyruvate | cytosol | 2.6.1.1, 2.6.1.5, 2.6.1.57, 2.6.1.9 | k79_1075_1 or k79_1765_32 or k79_2044_1 or k79_3185_14 or k79_5276_16 or k79_7237_5 or k79_7628_6 or k79_7923_1 or k79_8010_3 or k79_8288_1 or k79_935_7 | -
Tyrosine transaminase | 2-Oxoglutarate + L-Tyrosine ⇌ 3-(4-Hydroxyphenyl)pyruvate + L-Glutamate | cytosol | 2.6.1.1, 2.6.1.5, 2.6.1.57, 2.6.1.9 | k79_1075_1 or k79_1765_32 or k79_2044_1 or k79_3185_14 or k79_5276_16 or k79_7237_5 or k79_7628_6 or k79_8010_3 or k79_8288_1 or k79_935_7 | -
Tyrosine transaminase  irreversible | 3-(4-Hydroxyphenyl)pyruvate + L-Glutamate → 2-Oxoglutarate + L-Tyrosine | cytosol | 2.6.1.1, 2.6.1.5, 2.6.1.57, 2.6.1.9 | k79_7923_1 or k79_8010_3 or k79_8288_1 | -
Chorismate mutase | Chorismate → Prephenate | cytosol | 5.4.99.5 | k79_2193_1 or k79_2426_1 or k79_2674_11 or k79_6326_1 or k79_6551_22 | -
Prephenate dehydrogenase | NAD+ + Prephenate → 3-(4-Hydroxyphenyl)pyruvate + CO2 + NADH | cytosol | 1.3.1.12 | k79_4796_5 or k79_8213_2 | -
Prephenate dehydrogenase  NADP | NADP+ + Prephenate → 3-(4-Hydroxyphenyl)pyruvate + CO2 + NADPH | cytosol | 1.3.1.13 | k79_4796_5 | -
Prephenate dehydratase | H+ + Prephenate → CO2 + H2O + Phenylpyruvate | cytosol | 4.2.1.51, 4.2.1.91 | k79_2426_1 or k79_6551_22 | -
Indole 3 pyruvate decarboxylase | H+ + Indolepyruvate ⇌ CO2 + Indole 3 acetaldehyde | cytosol | 4.1.1.43, 4.1.1.74 | - | -
Aldehyde dehydrogenase  indole 3 acetaldehyde  NADP | H2O + Indole 3 acetaldehyde + NADP+ → 2 H+ + Indole 3 acetate + NADPH | cytosol | 1.2.1.5 | k79_1000_1 or k79_8805_2 | -

Genes: k79_1000_1, k79_8805_2, k79_5276_24, k79_7849_3, k79_7849_4, k79_7927_2, k79_4407_2, k79_2193_1, k79_2426_1, k79_2674_11, k79_6326_1, k79_6551_22, k79_1109_9, k79_1885_12, k79_1109_11, k79_631_1, k79_8213_1, k79_1109_12, k79_2415_4, k79_3620_2, k79_7927_3, k79_1075_1, k79_1765_32, k79_2044_1, k79_3185_14, k79_5276_16, k79_7237_5, k79_7628_6, k79_7923_1, k79_8010_3, k79_8288_1, k79_935_7, k79_4796_5, k79_8213_2, k79_5276_13, k79_1109_8, k79_1109_10, k79_1952_2, k79_2415_3, k79_5947_49, k79_388_1, k79_3237_2, k79_5986_1